Glycine, serine, alanine, and threonine metabolism in Escherichia coli P0299438 5
Subsystem of AGORA2 Escherichia coli P0299438 5, a genome-scale metabolic model of Escherichia coli P0299438 5, version 2.01. It holds 21 reactions and 25 genes.

1. Aminoacetone:Oxygen Oxidoreductase (Deaminating) (Flavin-Containing), EC 1.4.3.21, 1.4.3.4, 1.4.3.6
   ammonioacetone + H2O + O2 → Hydrogen peroxide + methylglyoxal + Ammonium  (cytosol)
   Genes: ECP02994385_RS07880

2. aspartate kinase, irreversible
   L-aspartate + ATP → 4-Phospho-L-aspartate + ADP  (cytosol)
   Genes: 1116040.3.4391.peg or 1116040.3.4473.peg or 1116040.3.4938.peg

3. aspartate-semialdehyde dehydrogenase, EC 1.2.1.11
   L-Aspartate 4-semialdehyde + NADP+ + phosphate ⇌ 4-Phospho-L-aspartate + H+ + NADPH  (cytosol)
   Genes: 1116040.3.2505_2.peg or 1116040.3.3779_2.peg

4. choline dehydrogenase, EC 1.1.1.-, 1.1.1.1
   Choline + NAD+ → betaine aldehyde + H+ + NADH  (cytosol)
   Genes: ECP02994385_RS01690

5. betaine-aldehyde dehydrogenase, EC 1.2.1.8
   betaine aldehyde + H2O + NAD+ → glycine betaine + 2 H+ + NADH  (cytosol)
   Genes: ECP02994385_RS01695

6. betaine-aldehyde dehydrogenase, EC 1.2.1.8
   betaine aldehyde + H2O + NADP+ → glycine betaine + 2 H+ + NADPH  (cytosol)
   Genes: ECP02994385_RS01695

7. homoserine dehydrogenase (NADH), EC 1.1.1.3
   L-homoserine + NAD+ ⇌ L-Aspartate 4-semialdehyde + H+ + NADH  (cytosol)
   Genes: 1116040.3.4391_1.peg or 1116040.3.4938_1.peg

8. homoserine dehydrogenase (NADPH), EC 1.1.1.3
   L-homoserine + NADP+ ⇌ L-Aspartate 4-semialdehyde + H+ + NADPH  (cytosol)
   Genes: 1116040.3.4391.peg or 1116040.3.4938.peg

9. homoserine kinase, EC 2.7.1.39
   ATP + L-homoserine → ADP + H+ + O-phosphonato-L-homoserine(2-)  (cytosol)
   Genes: 1116040.3.4939_6.peg

10. Threonine Synthase, EC 4.2.3.1
   H2O + O-phosphonato-L-homoserine(2-) → phosphate + L-threonine  (cytosol)
   Genes: 1116040.3.4940.peg

11. Threonine aldolase
   L-threonine → Acetaldehyde + Glycine  (cytosol)
   Genes: 1116040.3.949.peg

12. glycine-cleavage complex, EC 1.4.4.2
   Glycine + H+ + Lipoylprotein → S-Aminomethyldihydrolipoylprotein + CO2  (cytosol)
   Genes: ECP02994385_RS15940

13. glycine cleavage complex, EC 2.1.2.10
   S-Aminomethyldihydrolipoylprotein + 5,6,7,8-Tetrahydrofolate → Dihydrolipolprotein + 5,10-Methylenetetrahydrofolate + Ammonium  (cytosol)
   Genes: ECP02994385_RS15945 and ECP02994385_RS15950

14. glycine-cleavage complex, EC 1.8.1.4
   Dihydrolipolprotein + NAD+ → H+ + Lipoylprotein + NADH  (cytosol)
   Genes: ECP02994385_RS00575 or (ECP02994385_RS15945 and ECP02994385_RS15940) or (unknown gene and ECP02994385_RS15945 and unknown gene)

15. Glycine Hydroxymethyltransferase, Reversible, EC 2.1.2.1
   L-serine + 5,6,7,8-Tetrahydrofolate ⇌ Glycine + H2O + 5,10-Methylenetetrahydrofolate  (cytosol)
   Genes: 1116040.3.2761.peg

16. glycine C-acetyltransferase, EC 2.3.1.29
   Acetyl-CoA + Glycine ⇌ L-2-amino-3-oxobutanoic acid + CoA  (cytosol)
   Genes: 1116040.3.3334_5.peg or 1116040.3.3995_4.peg

17. L-threonine dehydrogenase, EC 1.1.1.103
   NAD+ + L-threonine → L-2-amino-3-oxobutanoic acid + H+ + NADH  (cytosol)
   Genes: 1116040.3.3994.peg

18. L-Threonine Deaminase, EC 4.3.1.19
   L-threonine → 2-Oxobutanoate + Ammonium  (cytosol)
   Genes: 1116040.3.3474_2.peg or 1116040.3.4170_3.peg

19. 3-Phospho-D-glycerateNAD+ 2-oxidoreductase, EC 1.1.1.95
   3-Phospho-D-glycerate + NAD+ ⇌ 3-phosphonatooxypyruvate(3-) + H+ + NADH  (cytosol)

20. Phosphoserine Transaminase, EC 2.6.1.52
   3-phosphonatooxypyruvate(3-) + L-glutamate → 2-Oxoglutarate + O-Phospho-L-serine  (cytosol)
   Genes: 1116040.3.987_2.peg

21. Phosphoserine Phosphatase (L-Serine), EC 3.1.3.3
   H2O + O-Phospho-L-serine → phosphate + L-serine  (cytosol)
   Genes: 1116040.3.4922_4.peg

Genes: ECP02994385_RS07880, 1116040.3.2505_2.peg, 1116040.3.3779_2.peg, 1116040.3.4391.peg, 1116040.3.4473.peg, 1116040.3.4938.peg, ECP02994385_RS01695, ECP02994385_RS01690, ECP02994385_RS15940, ECP02994385_RS15945, ECP02994385_RS15950, ECP02994385_RS00575, 1116040.3.2761.peg, 1116040.3.3334_5.peg, 1116040.3.3995_4.peg, 1116040.3.4391_1.peg, 1116040.3.4938_1.peg, 1116040.3.4939_6.peg, 1116040.3.987_2.peg, 1116040.3.4922_4.peg, 1116040.3.949.peg, 1116040.3.3994.peg, 1116040.3.3474_2.peg, 1116040.3.4170_3.peg, 1116040.3.4940.peg